One subsystem of . (ModelSEED/MicrobiomeNotebooks), a genome-scale metabolic model of Phocaeicola coprocola DSM 17136: 8 reactions and 1 gene.
The model file names no subsystems; reactions are grouped by the subsystem or pathway that their identifiers have in BiGG, VMH, KEGG or MetaCyc, so a group may be only a fragment of its pathway.

1. Octanoyl-CoA:oxygen 2-oxidoreductase, EC 1.3.3.6, 1.3.99.-, 1.3.99.13
   FAD + H+ + Octanoyl-CoA <=> FADH2 + (2E)-Octenoyl-CoA  (cytosol)
   Genes: LBKKEJ_02625

2. Lauroyl-CoA:(acceptor) 2,3-oxidoreductase, EC 1.3.3.6, 1.3.99.-, 1.3.99.13
   FAD + H+ + Lauroyl-CoA <=> FADH2 + (2E)-Dodecenoyl-CoA  (cytosol)
   Genes: LBKKEJ_02625

3. Decanoyl-CoA:(acceptor) 2,3-oxidoreductase, EC 1.3.3.6, 1.3.99.-, 1.3.99.13
   FAD + H+ + Decanoyl-CoA <=> FADH2 + (2E)-Decenoyl-CoA  (cytosol)
   Genes: LBKKEJ_02625

4. Glutaryl-CoA:(acceptor) 2,3-oxidoreductase (decarboxylating), EC 1.3.99.7
   FAD + H+ + Glutaryl-CoA => CO2 + Crotonyl-CoA + FADH2  (cytosol)
   Genes: LBKKEJ_02625

5. Butanoyl-CoA:oxygen 2-oxidoreductase, EC 1.3.3.6, 1.3.8.1, 1.3.99.-
   Crotonyl-CoA + FADH2 => FAD + H+ + Butyryl-CoA  (cytosol)
   Genes: LBKKEJ_02625

6. Tetradecanoyl-CoA:(acceptor) 2,3-oxidoreductase, EC 1.3.3.6, 1.3.99.-, 1.3.99.13
   FAD + H+ + Myristoyl-CoA <=> FADH2 + (2E)-Tetradecenoyl-CoA  (cytosol)
   Genes: LBKKEJ_02625

7. Palmitoyl-CoA:oxygen 2-oxidoreductase, EC 1.3.3.6, 1.3.8.9, 1.3.99.-
   FAD + H+ + Palmitoyl-CoA <=> FADH2 + (2E)-Hexadecenoyl-CoA  (cytosol)
   Genes: LBKKEJ_02625

8. Hexanoyl-CoA:(acceptor) 2,3-oxidoreductase, EC 1.3.3.6, 1.3.8.1, 1.3.99.-
   FAD + H+ + Hexanoyl-CoA <=> FADH2 + (2E)-Hexenoyl-CoA  (cytosol)
   Genes: LBKKEJ_02625

Subsystem: Fatty Acid Degradation